modelPP_Humantransferin (edkerk/pcSecYeastSpecies): Transport (part 28 of 31)
Organism: Komagataella phaffii GS115
6212 reactions and 186 genes.
The model file names no subsystems; reactions are grouped by the subsystem or pathway that their identifiers have in BiGG, VMH, KEGG or MetaCyc, so a group may be only a fragment of its pathway.

- 8 Ubiquitin_for_Transfer [cytoplasm] + PAS_chr2-1_0699_M9_misf_G5 [endoplasmic reticulum] -> 8 Ubiquitin [cytoplasm] + PAS_chr2-1_0699_M9_misf_G6 [cytoplasm]. PAS chr2-1 0699 M9 ERADM sec Sbh1p Sss1p Ssh1p Cdc48p Ubx2p Ufd1p Npl4p complex, no gene assigned.
- PAS_chr2-1_0699_M9_misf_G6 [cytoplasm] -> 8 N-Acetyl-D-glucosamine 1-phosphate [cytoplasm] + 28 D-Mannose [endoplasmic reticulum] + PAS_chr2-1_0699_misfolding [cytoplasm]. PAS chr2-1 0699 M9 ERAD sec Dsk2p Rad23p Png1p Uba1p complex, no gene assigned.
- PAS_chr2-1_0699_M8_COP_coated [endoplasmic reticulum] -> PAS_chr2-1_0699_M8_COP_coated [cytoplasm]. PAS_chr2-1_0699_M8_COPII_common_ERGLA_Sec12p_Sar1p_Sec23p_Sec24p_Erv29p COPII formation, no gene assigned.
- H2O [cytoplasm] + GTP [cytoplasm] + PAS_chr2-1_0699_M8_COP_coated [cytoplasm] -> H+ [cytoplasm] + Phosphate [cytoplasm] + GDP [cytoplasm] + PAS_chr2-1_0699_M8 [Golgi]. PAS_chr2-1_0699_M8_COPII_common_ERGLA_Ypt1p_Uso1p_bug1p_Bet3p_Bet5p_Trs20p_Trs23p_Trs31p_Trs33p COPII fusion, no gene assigned.
- 2 H2O [cytoplasm] + 2 GTP [cytoplasm] + PAS_chr2-1_0699_M8_GNG_G4_mature [Golgi] -> 2 H+ [cytoplasm] + 2 Phosphate [cytoplasm] + 2 GDP [cytoplasm] + PAS_chr2-1_0699_M8_GNG_G4_mature_COPI_G1 [cytoplasm]. PAS chr2-1 0699 M8 GNG G4 mature GLER COPI formation Arf1p Gea2p Rer1p Erd2p Cop1p Sec26p Sec27p Sec21p Ret2p Sec28p Ret3p, no gene assigned.
- PAS_chr2-1_0699_M8_GNG_G4_mature_COPI_G1 [cytoplasm] -> PAS_chr2-1_0699_mature [endoplasmic reticulum]. PAS chr2-1 0699 M8 GNG G4 mature GLER COPI uncoating and fission Rer1p Ret2p Cop1p Sec27p Sec21p Bet1p, no gene assigned.
- PAS_chr2-1_0699_mature [endoplasmic reticulum] -> PAS_chr2-1_0699_folding [endoplasmic reticulum membrane]. PAS_chr2-1_0699_M8_GNG_G4_mature_GLER3_final demand, no gene assigned.
- 11 H2O [cytoplasm] + 11 ATP [cytoplasm] + PAS_chr2-1_0772_translocate_3 [cytoplasm] -> 11 H+ [cytoplasm] + 11 Phosphate [cytoplasm] + 11 ADP [cytoplasm] + PAS_chr2-1_0772 [endoplasmic reticulum]. PAS_chr2-1_0772_Post_translation_PSTA_sec_BIP_NEFS_complex, no gene assigned.
- H2O [cytoplasm] + PAS_chr2-1_0772_translocate_3 [cytoplasm] -> PAS_chr2-1_0772 [endoplasmic reticulum] + PAS_chr2-1_0772_sp [endoplasmic reticulum]. PAS_chr2-1_0772_Signal peptidase, no gene assigned.
- PAS_chr2-1_0772_sp [endoplasmic reticulum] -> PAS_chr2-1_0772_sp [cytoplasm]. PAS_chr2-1_0772_export sp to cytosol, no gene assigned.
- 8 Ubiquitin_for_Transfer [cytoplasm] + PAS_chr2-1_0772_M9_misf_G5 [endoplasmic reticulum] -> 8 Ubiquitin [cytoplasm] + PAS_chr2-1_0772_M9_misf_G6 [cytoplasm]. PAS chr2-1 0772 M9 ERADM sec Sbh1p Sss1p Ssh1p Cdc48p Ubx2p Ufd1p Npl4p complex, no gene assigned.
- PAS_chr2-1_0772_M9_misf_G6 [cytoplasm] -> 2 N-Acetyl-D-glucosamine 1-phosphate [cytoplasm] + 7 D-Mannose [endoplasmic reticulum] + PAS_chr2-1_0772_misfolding [cytoplasm]. PAS chr2-1 0772 M9 ERAD sec Dsk2p Rad23p Png1p Uba1p complex, no gene assigned.
- PAS_chr2-1_0772_M8_COP_coated [endoplasmic reticulum] -> PAS_chr2-1_0772_M8_COP_coated [cytoplasm]. PAS_chr2-1_0772_M8_COPII_common_ERGLA_Sec12p_Sar1p_Sec23p_Sec24p_Erv29p COPII formation, no gene assigned.
- H2O [cytoplasm] + GTP [cytoplasm] + PAS_chr2-1_0772_M8_COP_coated [cytoplasm] -> H+ [cytoplasm] + Phosphate [cytoplasm] + GDP [cytoplasm] + PAS_chr2-1_0772_M8 [Golgi]. PAS_chr2-1_0772_M8_COPII_common_ERGLA_Ypt1p_Uso1p_bug1p_Bet3p_Bet5p_Trs20p_Trs23p_Trs31p_Trs33p COPII fusion, no gene assigned.
- 2 H2O [cytoplasm] + 2 GTP [cytoplasm] + PAS_chr2-1_0772_M8_GNG_G4_mature [Golgi] -> 2 H+ [cytoplasm] + 2 Phosphate [cytoplasm] + 2 GDP [cytoplasm] + PAS_chr2-1_0772_M8_GNG_G4_mature_COPI_G1 [cytoplasm]. PAS chr2-1 0772 M8 GNG G4 mature GLER COPI formation Arf1p Gea2p Rer1p Erd2p Cop1p Sec26p Sec27p Sec21p Ret2p Sec28p Ret3p, no gene assigned.
- PAS_chr2-1_0772_M8_GNG_G4_mature_COPI_G1 [cytoplasm] -> PAS_chr2-1_0772_mature [endoplasmic reticulum]. PAS chr2-1 0772 M8 GNG G4 mature GLER COPI uncoating and fission Rer1p Ret2p Cop1p Sec27p Sec21p Bet1p, no gene assigned.
- PAS_chr2-1_0772_mature [endoplasmic reticulum] -> PAS_chr2-1_0772_folding [endoplasmic reticulum membrane]. PAS_chr2-1_0772_M8_GNG_G4_mature_GLER3_final demand, no gene assigned.
- PAS_chr4_0103_folding [endoplasmic reticulum membrane] + PAS_chr2-1_0772_folding [endoplasmic reticulum membrane] -> sec_MPOLI_complex [Golgi membrane]. sec_MPOLI_complex_formation, no gene assigned.
- 5 H2O [cytoplasm] + 5 ATP [cytoplasm] + PAS_chr2-2_0087_translocate_3 [cytoplasm] -> 5 H+ [cytoplasm] + 5 Phosphate [cytoplasm] + 5 ADP [cytoplasm] + PAS_chr2-2_0087 [endoplasmic reticulum]. PAS_chr2-2_0087_Post_translation_PSTA_sec_BIP_NEFS_complex, no gene assigned.
- H2O [cytoplasm] + PAS_chr2-2_0087_translocate_3 [cytoplasm] -> PAS_chr2-2_0087 [endoplasmic reticulum] + PAS_chr2-2_0087_sp [endoplasmic reticulum]. PAS_chr2-2_0087_Signal peptidase, no gene assigned.
- PAS_chr2-2_0087_sp [endoplasmic reticulum] -> PAS_chr2-2_0087_sp [cytoplasm]. PAS_chr2-2_0087_export sp to cytosol, no gene assigned.
- 8 Ubiquitin_for_Transfer [cytoplasm] + PAS_chr2-2_0087_misf_G5 [endoplasmic reticulum] -> 8 Ubiquitin [cytoplasm] + PAS_chr2-2_0087_misf_G6 [cytoplasm]. PAS_chr2-2_0087_Survaliancecplx formation of misfoled protein_Yos9p_Hrd1p_Hrd3p, no gene assigned.
- PAS_chr2-2_0087_COP_coated [endoplasmic reticulum] -> PAS_chr2-2_0087_COP_coated [cytoplasm]. PAS_chr2-2_0087_COPII_common_ERGLA_Sec12p_Sar1p_Sec23p_Sec24p_Erv29p COPII formation, no gene assigned.
- H2O [cytoplasm] + GTP [cytoplasm] + PAS_chr2-2_0087_COP_coated [cytoplasm] -> H+ [cytoplasm] + Phosphate [cytoplasm] + GDP [cytoplasm] + PAS_chr2-2_0087 [Golgi]. PAS_chr2-2_0087_COPII_common_ERGLA_Ypt1p_Uso1p_Bet3p_Bet5p_Trs20p_Trs23p_Trs31p_Trs33p COPII fusion, no gene assigned.
- 9 H2O [cytoplasm] + 9 ATP [cytoplasm] + PAS_chr2-2_0114_translocate_3 [cytoplasm] -> 9 H+ [cytoplasm] + 9 Phosphate [cytoplasm] + 9 ADP [cytoplasm] + PAS_chr2-2_0114 [endoplasmic reticulum]. PAS_chr2-2_0114_Post_translation_PSTA_sec_BIP_NEFS_complex, no gene assigned.
- H2O [cytoplasm] + PAS_chr2-2_0114_translocate_3 [cytoplasm] -> PAS_chr2-2_0114 [endoplasmic reticulum] + PAS_chr2-2_0114_sp [endoplasmic reticulum]. PAS_chr2-2_0114_Signal peptidase, no gene assigned.
- PAS_chr2-2_0114_sp [endoplasmic reticulum] -> PAS_chr2-2_0114_sp [cytoplasm]. PAS_chr2-2_0114_export sp to cytosol, no gene assigned.
- 8 Ubiquitin_for_Transfer [cytoplasm] + PAS_chr2-2_0114_misf_G5 [endoplasmic reticulum] -> 8 Ubiquitin [cytoplasm] + PAS_chr2-2_0114_misf_G6 [cytoplasm]. PAS_chr2-2_0114_ERADM_sec_Sbh1p_Sss1p_Ssh1p_Cdc48p_Ubx2p_Ufd1p_Npl4p_complex, no gene assigned.
- PAS_chr2-2_0114_COP_coated [endoplasmic reticulum] -> PAS_chr2-2_0114_COP_coated [cytoplasm]. PAS_chr2-2_0114_COPII_common_ERGLA_Sec12p_Sar1p_Sec23p_Sec24p_Erv29p COPII formation, no gene assigned.
- H2O [cytoplasm] + GTP [cytoplasm] + PAS_chr2-2_0114_COP_coated [cytoplasm] -> H+ [cytoplasm] + Phosphate [cytoplasm] + GDP [cytoplasm] + PAS_chr2-2_0114 [Golgi]. PAS_chr2-2_0114_COPII_common_ERGLA_Ypt1p_Uso1p_bug1p_Bet3p_Bet5p_Trs20p_Trs23p_Trs31p_Trs33p COPII fusion, no gene assigned.
- 2 H2O [cytoplasm] + 2 GTP [cytoplasm] + PAS_chr2-2_0114_mature [Golgi] -> 2 H+ [cytoplasm] + 2 Phosphate [cytoplasm] + 2 GDP [cytoplasm] + PAS_chr2-2_0114_mature_COPI_G1 [cytoplasm]. PAS chr2-2 0114 mature GLER COPI formation Arf1p Gea2p Rer1p Erd2p Cop1p Sec26p Sec27p Sec21p Ret2p Sec28p Ret3p, no gene assigned.
- PAS_chr2-2_0114_mature_COPI_G1 [cytoplasm] -> PAS_chr2-2_0114_mature [endoplasmic reticulum]. PAS chr2-2 0114 mature GLER COPI uncoating and fission Rer1p Ret2p Cop1p Sec27p Sec21p Bet1p, no gene assigned.
- PAS_chr2-2_0114_mature [endoplasmic reticulum] -> PAS_chr2-2_0114_folding [endoplasmic reticulum membrane]. PAS_chr2-2_0114_mature_GLER3_final demand, no gene assigned.
- 4 H2O [cytoplasm] + 4 ATP [cytoplasm] + PAS_chr2-2_0180_translocate_3 [cytoplasm] -> 4 H+ [cytoplasm] + 4 Phosphate [cytoplasm] + 4 ADP [cytoplasm] + PAS_chr2-2_0180 [endoplasmic reticulum]. PAS_chr2-2_0180_Post_translation_PSTA_sec_BIP_NEFS_complex, no gene assigned.
- H2O [cytoplasm] + PAS_chr2-2_0180_translocate_3 [cytoplasm] -> PAS_chr2-2_0180 [endoplasmic reticulum] + PAS_chr2-2_0180_sp [endoplasmic reticulum]. PAS_chr2-2_0180_Signal peptidase, no gene assigned.
- PAS_chr2-2_0180_sp [endoplasmic reticulum] -> PAS_chr2-2_0180_sp [cytoplasm]. PAS_chr2-2_0180_export sp to cytosol, no gene assigned.
- 8 Ubiquitin_for_Transfer [cytoplasm] + PAS_chr2-2_0180_M9_misf_G5 [endoplasmic reticulum] -> 8 Ubiquitin [cytoplasm] + PAS_chr2-2_0180_M9_misf_G6 [cytoplasm]. PAS_chr2-2_0180_M9_Survaliancecplx formation of misfoled protein_Yos9p_Hrd1p_Hrd3p, no gene assigned.
- PAS_chr2-2_0180_M9_misf_G6 [cytoplasm] -> 2 N-Acetyl-D-glucosamine 1-phosphate [cytoplasm] + 7 D-Mannose [endoplasmic reticulum] + PAS_chr2-2_0180_misfolding [cytoplasm]. PAS chr2-2 0180 M9 ERAD sec Dsk2p Rad23p Png1p Uba1p complex, no gene assigned.
- PAS_chr2-2_0180_M8_COP_coated [endoplasmic reticulum] -> PAS_chr2-2_0180_M8_COP_coated [cytoplasm]. PAS_chr2-2_0180_M8_COPII_common_ERGLA_Sec12p_Sar1p_Sec23p_Sec24p_Erv29p COPII formation, no gene assigned.
- H2O [cytoplasm] + GTP [cytoplasm] + PAS_chr2-2_0180_M8_COP_coated [cytoplasm] -> H+ [cytoplasm] + Phosphate [cytoplasm] + GDP [cytoplasm] + PAS_chr2-2_0180_M8 [Golgi]. PAS_chr2-2_0180_M8_COPII_common_ERGLA_Ypt1p_Uso1p_Bet3p_Bet5p_Trs20p_Trs23p_Trs31p_Trs33p COPII fusion, no gene assigned.
- 2 H2O [cytoplasm] + 2 GTP [cytoplasm] + PAS_chr2-2_0180_M8_GNG_G4_mature [Golgi] -> 2 H+ [cytoplasm] + 2 Phosphate [cytoplasm] + 2 GDP [cytoplasm] + PAS_chr2-2_0180_M8_GNG_G4_mature_COPI_G1 [cytoplasm]. PAS chr2-2 0180 M8 GNG G4 mature GLER COPI formation Arf1p Gea2p Rer1p Erd2p Cop1p Sec26p Sec27p Sec21p Ret2p Sec28p Ret3p, no gene assigned.
- PAS_chr2-2_0180_M8_GNG_G4_mature_COPI_G1 [cytoplasm] -> PAS_chr2-2_0180_mature [endoplasmic reticulum]. PAS chr2-2 0180 M8 GNG G4 mature GLER COPI uncoating and fission Rer1p Ret2p Cop1p Sec27p Sec21p Bet1p, no gene assigned.
- 9 H2O [cytoplasm] + 9 ATP [cytoplasm] + PAS_chr2-2_0185_translocate_3 [cytoplasm] -> 9 H+ [cytoplasm] + 9 Phosphate [cytoplasm] + 9 ADP [cytoplasm] + PAS_chr2-2_0185 [endoplasmic reticulum]. PAS_chr2-2_0185_Post_translation_PSTA_sec_BIP_NEFS_complex, no gene assigned.
- H2O [cytoplasm] + PAS_chr2-2_0185_translocate_3 [cytoplasm] -> PAS_chr2-2_0185 [endoplasmic reticulum] + PAS_chr2-2_0185_sp [endoplasmic reticulum]. PAS_chr2-2_0185_Signal peptidase, no gene assigned.
- PAS_chr2-2_0185_sp [endoplasmic reticulum] -> PAS_chr2-2_0185_sp [cytoplasm]. PAS_chr2-2_0185_export sp to cytosol, no gene assigned.
- 8 Ubiquitin_for_Transfer [cytoplasm] + PAS_chr2-2_0185_misf_G5 [endoplasmic reticulum] -> 8 Ubiquitin [cytoplasm] + PAS_chr2-2_0185_misf_G6 [cytoplasm]. PAS_chr2-2_0185_ERADM_sec_Sbh1p_Sss1p_Ssh1p_Cdc48p_Ubx2p_Ufd1p_Npl4p_complex, no gene assigned.
- PAS_chr2-2_0185_COP_coated [endoplasmic reticulum] -> PAS_chr2-2_0185_COP_coated [cytoplasm]. PAS_chr2-2_0185_COPII_common_ERGLA_Sec12p_Sar1p_Sec23p_Sec24p_Erv29p COPII formation, no gene assigned.
- H2O [cytoplasm] + GTP [cytoplasm] + PAS_chr2-2_0185_COP_coated [cytoplasm] -> H+ [cytoplasm] + Phosphate [cytoplasm] + GDP [cytoplasm] + PAS_chr2-2_0185 [Golgi]. PAS_chr2-2_0185_COPII_common_ERGLA_Ypt1p_Uso1p_bug1p_Bet3p_Bet5p_Trs20p_Trs23p_Trs31p_Trs33p COPII fusion, no gene assigned.
- 2 H2O [cytoplasm] + 2 GTP [cytoplasm] + PAS_chr2-2_0185_mature [Golgi] -> 2 H+ [cytoplasm] + 2 Phosphate [cytoplasm] + 2 GDP [cytoplasm] + PAS_chr2-2_0185_mature_COPI_G1 [cytoplasm]. PAS chr2-2 0185 mature GLER COPI formation Arf1p Gea2p Rer1p Erd2p Cop1p Sec26p Sec27p Sec21p Ret2p Sec28p Ret3p, no gene assigned.
- PAS_chr2-2_0185_mature_COPI_G1 [cytoplasm] -> PAS_chr2-2_0185_mature [endoplasmic reticulum]. PAS chr2-2 0185 mature GLER COPI uncoating and fission Rer1p Ret2p Cop1p Sec27p Sec21p Bet1p, no gene assigned.
- PAS_chr2-2_0185_mature [endoplasmic reticulum] -> PAS_chr2-2_0185_folding [endoplasmic reticulum membrane]. PAS_chr2-2_0185_mature_GLER3_final demand, no gene assigned.
- 2 H2O [cytoplasm] + 2 ATP [cytoplasm] + PAS_chr2-2_0210_translocate_3 [cytoplasm] -> 2 H+ [cytoplasm] + 2 Phosphate [cytoplasm] + 2 ADP [cytoplasm] + PAS_chr2-2_0210 [endoplasmic reticulum]. PAS_chr2-2_0210_Post_translation_PSTA_sec_BIP_NEFS_complex, no gene assigned.
- H2O [cytoplasm] + PAS_chr2-2_0210_translocate_3 [cytoplasm] -> PAS_chr2-2_0210 [endoplasmic reticulum] + PAS_chr2-2_0210_sp [endoplasmic reticulum]. PAS_chr2-2_0210_Signal peptidase, no gene assigned.
- PAS_chr2-2_0210_sp [endoplasmic reticulum] -> PAS_chr2-2_0210_sp [cytoplasm]. PAS_chr2-2_0210_export sp to cytosol, no gene assigned.
- 8 Ubiquitin_for_Transfer [cytoplasm] + PAS_chr2-2_0210_misf_G5 [endoplasmic reticulum] -> 8 Ubiquitin [cytoplasm] + PAS_chr2-2_0210_misf_G6 [cytoplasm]. PAS_chr2-2_0210_ERADM_sec_Sbh1p_Sss1p_Ssh1p_Cdc48p_Ubx2p_Ufd1p_Npl4p_complex, no gene assigned.
- PAS_chr2-2_0210_COP_coated [endoplasmic reticulum] -> PAS_chr2-2_0210_COP_coated [cytoplasm]. PAS_chr2-2_0210_COPII_common_ERGLA_Sec12p_Sar1p_Sec23p_Sec24p_Erv29p COPII formation, no gene assigned.
- H2O [cytoplasm] + GTP [cytoplasm] + PAS_chr2-2_0210_COP_coated [cytoplasm] -> H+ [cytoplasm] + Phosphate [cytoplasm] + GDP [cytoplasm] + PAS_chr2-2_0210 [Golgi]. PAS_chr2-2_0210_COPII_common_ERGLA_Ypt1p_Uso1p_bug1p_Bet3p_Bet5p_Trs20p_Trs23p_Trs31p_Trs33p COPII fusion, no gene assigned.
- 2 H2O [cytoplasm] + 2 GTP [cytoplasm] + PAS_chr2-2_0210_mature [Golgi] -> 2 H+ [cytoplasm] + 2 Phosphate [cytoplasm] + 2 GDP [cytoplasm] + PAS_chr2-2_0210_mature_COPI_G1 [cytoplasm]. PAS chr2-2 0210 mature GLER COPI formation Arf1p Gea2p Rer1p Erd2p Cop1p Sec26p Sec27p Sec21p Ret2p Sec28p Ret3p, no gene assigned.
- PAS_chr2-2_0210_mature_COPI_G1 [cytoplasm] -> PAS_chr2-2_0210_mature [endoplasmic reticulum]. PAS chr2-2 0210 mature GLER COPI uncoating and fission Rer1p Ret2p Cop1p Sec27p Sec21p Bet1p, no gene assigned.
- PAS_chr2-2_0210_mature [endoplasmic reticulum] -> PAS_chr2-2_0210_folding [endoplasmic reticulum membrane]. PAS_chr2-2_0210_mature_GLER3_final demand, no gene assigned.
- 4 H2O [cytoplasm] + 4 ATP [cytoplasm] + PAS_chr2-2_0224_translocate_3 [cytoplasm] -> 4 H+ [cytoplasm] + 4 Phosphate [cytoplasm] + 4 ADP [cytoplasm] + PAS_chr2-2_0224 [endoplasmic reticulum]. PAS_chr2-2_0224_Post_translation_PSTA_sec_BIP_NEFS_complex, no gene assigned.
- H2O [cytoplasm] + PAS_chr2-2_0224_translocate_3 [cytoplasm] -> PAS_chr2-2_0224 [endoplasmic reticulum] + PAS_chr2-2_0224_sp [endoplasmic reticulum]. PAS_chr2-2_0224_Signal peptidase, no gene assigned.
- PAS_chr2-2_0224_sp [endoplasmic reticulum] -> PAS_chr2-2_0224_sp [cytoplasm]. PAS_chr2-2_0224_export sp to cytosol, no gene assigned.
- 8 Ubiquitin_for_Transfer [cytoplasm] + PAS_chr2-2_0224_OG_M1_misf_G5 [endoplasmic reticulum] -> 8 Ubiquitin [cytoplasm] + PAS_chr2-2_0224_OG_M1_misf_G6 [cytoplasm]. PAS_chr2-2_0224_OG_M1_Survaliancecplx formation of misfoled protein_Yos9p_Hrd1p_Hrd3p, no gene assigned.
- PAS_chr2-2_0224_OG_M1_misf_G6 [cytoplasm] -> D-Mannose [endoplasmic reticulum] + PAS_chr2-2_0224_misfolding [cytoplasm]. PAS chr2-2 0224 OG M1 ERAD sec Dsk2p Rad23p Png1p Uba1p complex, no gene assigned.
- PAS_chr2-2_0224_OG_M1_COP_coated [endoplasmic reticulum] -> PAS_chr2-2_0224_OG_M1_COP_coated [cytoplasm]. PAS_chr2-2_0224_OG_M1_COPII_common_ERGLA_Sec12p_Sar1p_Sec23p_Sec24p_Erv29p COPII formation, no gene assigned.
- H2O [cytoplasm] + GTP [cytoplasm] + PAS_chr2-2_0224_OG_M1_COP_coated [cytoplasm] -> H+ [cytoplasm] + Phosphate [cytoplasm] + GDP [cytoplasm] + PAS_chr2-2_0224_OG_M1 [Golgi]. PAS_chr2-2_0224_OG_M1_COPII_common_ERGLA_Ypt1p_Uso1p_Bet3p_Bet5p_Trs20p_Trs23p_Trs31p_Trs33p COPII fusion, no gene assigned.
- 2 H2O [cytoplasm] + 2 GTP [cytoplasm] + PAS_chr2-2_0224_OG_M1_GOG_G1_mature [Golgi] -> 2 H+ [cytoplasm] + 2 Phosphate [cytoplasm] + 2 GDP [cytoplasm] + PAS_chr2-2_0224_OG_M1_GOG_G1_mature_COPI_G1 [cytoplasm]. PAS chr2-2 0224 OG M1 GOG G1 mature GLER COPI formation Arf1p Gea2p Rer1p Erd2p Cop1p Sec26p Sec27p Sec21p Ret2p Sec28p Ret3p, no gene assigned.
- PAS_chr2-2_0224_OG_M1_GOG_G1_mature_COPI_G1 [cytoplasm] -> PAS_chr2-2_0224_mature [endoplasmic reticulum]. PAS chr2-2 0224 OG M1 GOG G1 mature GLER COPI uncoating and fission Rer1p Ret2p Cop1p Sec27p Sec21p Bet1p, no gene assigned.
- PAS_chr2-2_0350_translocate_2 [cytoplasm] -> PAS_chr2-2_0350 [endoplasmic reticulum]. PAS_chr2-2_0350_Post_translation_PSTB_sec_Get1_Get2_complex, no gene assigned.
- 8 Ubiquitin_for_Transfer [cytoplasm] + PAS_chr2-2_0350_GPI_G6_OG_M1_misf_G5 [endoplasmic reticulum] -> 8 Ubiquitin [cytoplasm] + PAS_chr2-2_0350_GPI_G6_OG_M1_misf_G6 [cytoplasm]. PAS_chr2-2_0350_GPI_G6_OG_M1_Survaliancecplx formation of misfoled protein_Yos9p_Hrd1p_Hrd3p, no gene assigned.
- PAS_chr2-2_0350_GPI_G6_OG_M1_misf_G6 [cytoplasm] -> D-Mannose [endoplasmic reticulum] + PAS_chr2-2_0350_misfolding [cytoplasm]. PAS chr2-2 0350 GPI G6 OG M1 ERAD sec Dsk2p Rad23p Png1p Uba1p complex, no gene assigned.
- PAS_chr2-2_0350_GPI_G6_OG_M1_GPI_G1_COP [endoplasmic reticulum] -> PAS_chr2-2_0350_GPI_G6_OG_M1_GPI_G2_COP [cytoplasm]. PAS_chr2-2_0350_GPI_G6_OG_M1_COPII_GPI_ERGLB_Sec13p_Sec31p_Sec16p_Sed4p_Sec5p_Sec17p COPII formation, no gene assigned.
- H2O [cytoplasm] + GTP [cytoplasm] + PAS_chr2-2_0350_GPI_G6_OG_M1_GPI_G2_COP [cytoplasm] -> H+ [cytoplasm] + Phosphate [cytoplasm] + GDP [cytoplasm] + PAS_chr2-2_0350_GPI_G6_OG_M1 [Golgi]. PAS_chr2-2_0350_GPI_G6_OG_M1_COPII_GPI_ERGLB_Ypt1p_Uso1p_Bet3p_Bet5p_Trs20p_Trs23p_Trs31p_Trs33p_complex COPII fusion, no gene assigned.
- 4 H2O [cytoplasm] + 4 GTP [cytoplasm] + PAS_chr2-2_0350_GPI_G6_OG_M1_GOG_G1_mature [Golgi] -> 4 H+ [cytoplasm] + 4 Phosphate [cytoplasm] + 4 GDP [cytoplasm] + PAS_chr2-2_0350_folding [vacuolar membrane]. PAS_chr2-2_0350_GPI_G6_OG_M1_GOG_G1_mature_Direct vacuol transit pathway_Apl6p_Aps3p_Apm3p_Apl5p_Vam3p_Clc1p_Chc1p_Arf1p_Swa2p_Vps1p, no gene assigned.
- H2O [cytoplasm] + PAS_chr2-2_0427_translocate_3 [cytoplasm] -> PAS_chr2-2_0427 [endoplasmic reticulum] + PAS_chr2-2_0427_sp [endoplasmic reticulum]. PAS_chr2-2_0427 Signal peptidase, no gene assigned.
- PAS_chr2-2_0427_sp [endoplasmic reticulum] -> PAS_chr2-2_0427_sp [cytoplasm]. PAS_chr2-2_0427_export sp to cytosol, no gene assigned.
- 8 Ubiquitin_for_Transfer [cytoplasm] + PAS_chr2-2_0427_misf_G5 [endoplasmic reticulum] -> 8 Ubiquitin [cytoplasm] + PAS_chr2-2_0427_misf_G6 [cytoplasm]. PAS_chr2-2_0427_ERADM_sec_Sbh1p_Sss1p_Ssh1p_Cdc48p_Ubx2p_Ufd1p_Npl4p_complex, no gene assigned.
- PAS_chr2-2_0427_COP_coated [endoplasmic reticulum] -> PAS_chr2-2_0427_COP_coated [cytoplasm]. PAS_chr2-2_0427_COPII_common_ERGLA_Sec12p_Sar1p_Sec23p_Sec24p_Erv29p COPII formation, no gene assigned.
- H2O [cytoplasm] + GTP [cytoplasm] + PAS_chr2-2_0427_COP_coated [cytoplasm] -> H+ [cytoplasm] + Phosphate [cytoplasm] + GDP [cytoplasm] + PAS_chr2-2_0427 [Golgi]. PAS_chr2-2_0427_COPII_common_ERGLA_Ypt1p_Uso1p_bug1p_Bet3p_Bet5p_Trs20p_Trs23p_Trs31p_Trs33p COPII fusion, no gene assigned.
- 2 H2O [cytoplasm] + 2 GTP [cytoplasm] + PAS_chr2-2_0427_mature [Golgi] -> 2 H+ [cytoplasm] + 2 Phosphate [cytoplasm] + 2 GDP [cytoplasm] + PAS_chr2-2_0427_mature_COPI_G1 [cytoplasm]. PAS chr2-2 0427 mature GLER COPI formation Arf1p Gea2p Rer1p Erd2p Cop1p Sec26p Sec27p Sec21p Ret2p Sec28p Ret3p, no gene assigned.
- PAS_chr2-2_0427_mature_COPI_G1 [cytoplasm] -> PAS_chr2-2_0427_mature [endoplasmic reticulum]. PAS chr2-2 0427 mature GLER COPI uncoating and fission Rer1p Ret2p Cop1p Sec27p Sec21p Bet1p, no gene assigned.
- PAS_chr2-2_0427_mature [endoplasmic reticulum] -> PAS_chr2-2_0427_folding [endoplasmic reticulum membrane]. PAS_chr2-2_0427_mature_GLER3_final demand, no gene assigned.
- PAS_chr2-2_0445_peptide [cytoplasm] -> PAS_chr2-2_0445_peptide [nucleus]. Importing PAS_chr2-2_0445 into n, no gene assigned.
- PAS_chr2-2_0445_subunit [nucleus] -> PAS_chr2-2_0445_subunit [cytoplasm]. export PAS_chr2-2_0445 subunit from n, no gene assigned.
- PAS_chr2-2_0445_subunit [nucleus] -> PAS_chr2-2_0445_subunit [cytoplasm]. export PAS_chr2-2_0445 subunit from n, no gene assigned.
- 6 H2O [cytoplasm] + 6 ATP [cytoplasm] + PAS_chr2-2_0453_translocate_3 [cytoplasm] -> 6 H+ [cytoplasm] + 6 Phosphate [cytoplasm] + 6 ADP [cytoplasm] + PAS_chr2-2_0453 [endoplasmic reticulum]. PAS_chr2-2_0453_Post_translation_PSTA_sec_BIP_NEFS_complex, no gene assigned.
- H2O [cytoplasm] + PAS_chr2-2_0453_translocate_3 [cytoplasm] -> PAS_chr2-2_0453 [endoplasmic reticulum] + PAS_chr2-2_0453_sp [endoplasmic reticulum]. PAS_chr2-2_0453_Signal peptidase, no gene assigned.
- PAS_chr2-2_0453_sp [endoplasmic reticulum] -> PAS_chr2-2_0453_sp [cytoplasm]. PAS_chr2-2_0453_export sp to cytosol, no gene assigned.
- 8 Ubiquitin_for_Transfer [cytoplasm] + PAS_chr2-2_0453_misf_G5 [endoplasmic reticulum] -> 8 Ubiquitin [cytoplasm] + PAS_chr2-2_0453_misf_G6 [cytoplasm]. PAS_chr2-2_0453_Survaliancecplx formation of misfoled protein_Yos9p_Hrd1p_Hrd3p, no gene assigned.
- PAS_chr2-2_0453_COP_coated [endoplasmic reticulum] -> PAS_chr2-2_0453_COP_coated [cytoplasm]. PAS_chr2-2_0453_COPII_common_ERGLA_Sec12p_Sar1p_Sec23p_Sec24p_Erv29p COPII formation, no gene assigned.
- H2O [cytoplasm] + GTP [cytoplasm] + PAS_chr2-2_0453_COP_coated [cytoplasm] -> H+ [cytoplasm] + Phosphate [cytoplasm] + GDP [cytoplasm] + PAS_chr2-2_0453 [Golgi]. PAS_chr2-2_0453_COPII_common_ERGLA_Ypt1p_Uso1p_bug1p_Bet3p_Bet5p_Trs20p_Trs23p_Trs31p_Trs33p COPII fusion, no gene assigned.
- PAS_chr2-2_0453_mature [Golgi] -> PAS_chr2-2_0453_folding [Golgi membrane]. PAS chr2-2 0453 mature transportFromGolgiToOthercompartment, no gene assigned.
- 15 H2O [cytoplasm] + 15 ATP [cytoplasm] + PAS_chr2-2_0475_translocate_3 [cytoplasm] -> 15 H+ [cytoplasm] + 15 Phosphate [cytoplasm] + 15 ADP [cytoplasm] + PAS_chr2-2_0475 [endoplasmic reticulum]. PAS_chr2-2_0475_Post_translation_PSTA_sec_BIP_NEFS_complex, no gene assigned.
- H2O [cytoplasm] + PAS_chr2-2_0475_translocate_3 [cytoplasm] -> PAS_chr2-2_0475 [endoplasmic reticulum] + PAS_chr2-2_0475_sp [endoplasmic reticulum]. PAS_chr2-2_0475_Signal peptidase, no gene assigned.
- PAS_chr2-2_0475_sp [endoplasmic reticulum] -> PAS_chr2-2_0475_sp [cytoplasm]. PAS_chr2-2_0475_export sp to cytosol, no gene assigned.
- 8 Ubiquitin_for_Transfer [cytoplasm] + PAS_chr2-2_0475_misf_G5 [endoplasmic reticulum] -> 8 Ubiquitin [cytoplasm] + PAS_chr2-2_0475_misf_G6 [cytoplasm]. PAS_chr2-2_0475_Survaliancecplx formation of misfoled protein_Yos9p_Hrd1p_Hrd3p, no gene assigned.
- PAS_chr2-2_0475_COP_coated [endoplasmic reticulum] -> PAS_chr2-2_0475_COP_coated [cytoplasm]. PAS_chr2-2_0475_COPII_common_ERGLA_Sec12p_Sar1p_Sec23p_Sec24p_Erv29p COPII formation, no gene assigned.
- H2O [cytoplasm] + GTP [cytoplasm] + PAS_chr2-2_0475_COP_coated [cytoplasm] -> H+ [cytoplasm] + Phosphate [cytoplasm] + GDP [cytoplasm] + PAS_chr2-2_0475 [Golgi]. PAS_chr2-2_0475_COPII_common_ERGLA_Ypt1p_Uso1p_Bet3p_Bet5p_Trs20p_Trs23p_Trs31p_Trs33p COPII fusion, no gene assigned.
- 2 H2O [cytoplasm] + 2 GTP [cytoplasm] + PAS_chr2-2_0475_mature [Golgi] -> 2 H+ [cytoplasm] + 2 Phosphate [cytoplasm] + 2 GDP [cytoplasm] + PAS_chr2-2_0475_mature_COPI_G1 [cytoplasm]. PAS chr2-2 0475 mature GLER COPI formation Arf1p Gea2p Rer1p Erd2p Cop1p Sec26p Sec27p Sec21p Ret2p Sec28p Ret3p, no gene assigned.
- PAS_chr2-2_0475_mature_COPI_G1 [cytoplasm] -> PAS_chr2-2_0475_mature [endoplasmic reticulum]. PAS chr2-2 0475 mature GLER COPI uncoating and fission Rer1p Ret2p Cop1p Sec27p Sec21p Bet1p, no gene assigned.
- 8 H2O [cytoplasm] + 8 ATP [cytoplasm] + PAS_chr3_0197_translocate_3 [cytoplasm] -> 8 H+ [cytoplasm] + 8 Phosphate [cytoplasm] + 8 ADP [cytoplasm] + PAS_chr3_0197 [endoplasmic reticulum]. PAS_chr3_0197_Post_translation_PSTA_sec_BIP_NEFS_complex, no gene assigned.
- H2O [cytoplasm] + PAS_chr3_0197_translocate_3 [cytoplasm] -> PAS_chr3_0197 [endoplasmic reticulum] + PAS_chr3_0197_sp [endoplasmic reticulum]. PAS_chr3_0197_Signal peptidase, no gene assigned.
- PAS_chr3_0197_sp [endoplasmic reticulum] -> PAS_chr3_0197_sp [cytoplasm]. PAS_chr3_0197_export sp to cytosol, no gene assigned.
- 8 Ubiquitin_for_Transfer [cytoplasm] + PAS_chr3_0197_M9_misf_G5 [endoplasmic reticulum] -> 8 Ubiquitin [cytoplasm] + PAS_chr3_0197_M9_misf_G6 [cytoplasm]. PAS chr3 0197 M9 ERADM sec Sbh1p Sss1p Ssh1p Cdc48p Ubx2p Ufd1p Npl4p complex, no gene assigned.
- PAS_chr3_0197_M9_misf_G6 [cytoplasm] -> 2 N-Acetyl-D-glucosamine 1-phosphate [cytoplasm] + 7 D-Mannose [endoplasmic reticulum] + PAS_chr3_0197_misfolding [cytoplasm]. PAS chr3 0197 M9 ERAD sec Dsk2p Rad23p Png1p Uba1p complex, no gene assigned.
- PAS_chr3_0197_M8_COP_coated [endoplasmic reticulum] -> PAS_chr3_0197_M8_COP_coated [cytoplasm]. PAS_chr3_0197_M8_COPII_common_ERGLA_Sec12p_Sar1p_Sec23p_Sec24p_Erv29p COPII formation, no gene assigned.
- H2O [cytoplasm] + GTP [cytoplasm] + PAS_chr3_0197_M8_COP_coated [cytoplasm] -> H+ [cytoplasm] + Phosphate [cytoplasm] + GDP [cytoplasm] + PAS_chr3_0197_M8 [Golgi]. PAS_chr3_0197_M8_COPII_common_ERGLA_Ypt1p_Uso1p_bug1p_Bet3p_Bet5p_Trs20p_Trs23p_Trs31p_Trs33p COPII fusion, no gene assigned.
- 2 H2O [cytoplasm] + 2 GTP [cytoplasm] + PAS_chr3_0197_M8_GNG_G4_mature [Golgi] -> 2 H+ [cytoplasm] + 2 Phosphate [cytoplasm] + 2 GDP [cytoplasm] + PAS_chr3_0197_M8_GNG_G4_mature_COPI_G1 [cytoplasm]. PAS chr3 0197 M8 GNG G4 mature GLER COPI formation Arf1p Gea2p Rer1p Erd2p Cop1p Sec26p Sec27p Sec21p Ret2p Sec28p Ret3p, no gene assigned.
- PAS_chr3_0197_M8_GNG_G4_mature_COPI_G1 [cytoplasm] -> PAS_chr3_0197_mature [endoplasmic reticulum]. PAS chr3 0197 M8 GNG G4 mature GLER COPI uncoating and fission Rer1p Ret2p Cop1p Sec27p Sec21p Bet1p, no gene assigned.
- PAS_chr3_0197_mature [endoplasmic reticulum] -> PAS_chr3_0197_folding [endoplasmic reticulum membrane]. PAS_chr3_0197_M8_GNG_G4_mature_GLER3_final demand, no gene assigned.
- 5 H2O [cytoplasm] + 5 ATP [cytoplasm] + PAS_chr3_0338_translocate_3 [cytoplasm] -> 5 H+ [cytoplasm] + 5 Phosphate [cytoplasm] + 5 ADP [cytoplasm] + PAS_chr3_0338 [endoplasmic reticulum]. PAS_chr3_0338_Post_translation_PSTA_sec_BIP_NEFS_complex, no gene assigned.
- H2O [cytoplasm] + PAS_chr3_0338_translocate_3 [cytoplasm] -> PAS_chr3_0338 [endoplasmic reticulum] + PAS_chr3_0338_sp [endoplasmic reticulum]. PAS_chr3_0338_Signal peptidase, no gene assigned.
- PAS_chr3_0338_sp [endoplasmic reticulum] -> PAS_chr3_0338_sp [cytoplasm]. PAS_chr3_0338_export sp to cytosol, no gene assigned.
- 8 Ubiquitin_for_Transfer [cytoplasm] + PAS_chr3_0338_DSB_M9_misf_G5 [endoplasmic reticulum] -> 8 Ubiquitin [cytoplasm] + PAS_chr3_0338_DSB_M9_misf_G6 [cytoplasm]. PAS chr3 0338 DSB M9 ERADM sec Sbh1p Sss1p Ssh1p Cdc48p Ubx2p Ufd1p Npl4p complex, no gene assigned.
- PAS_chr3_0338_DSB_M9_misf_G6 [cytoplasm] -> 2 N-Acetyl-D-glucosamine 1-phosphate [cytoplasm] + 7 D-Mannose [endoplasmic reticulum] + PAS_chr3_0338_misfolding [cytoplasm]. PAS chr3 0338 DSB M9 ERAD sec Dsk2p Rad23p Png1p Uba1p complex, no gene assigned.
- PAS_chr3_0338_DSB_M8_COP_coated [endoplasmic reticulum] -> PAS_chr3_0338_DSB_M8_COP_coated [cytoplasm]. PAS_chr3_0338_DSB_M8_COPII_common_ERGLA_Sec12p_Sar1p_Sec23p_Sec24p_Erv29p COPII formation, no gene assigned.
- H2O [cytoplasm] + GTP [cytoplasm] + PAS_chr3_0338_DSB_M8_COP_coated [cytoplasm] -> H+ [cytoplasm] + Phosphate [cytoplasm] + GDP [cytoplasm] + PAS_chr3_0338_DSB_M8 [Golgi]. PAS_chr3_0338_DSB_M8_COPII_common_ERGLA_Ypt1p_Uso1p_bug1p_Bet3p_Bet5p_Trs20p_Trs23p_Trs31p_Trs33p COPII fusion, no gene assigned.
- 2 H2O [cytoplasm] + 2 GTP [cytoplasm] + PAS_chr3_0338_DSB_M8_GNG_G4_mature [Golgi] -> 2 H+ [cytoplasm] + 2 Phosphate [cytoplasm] + 2 GDP [cytoplasm] + PAS_chr3_0338_DSB_M8_GNG_G4_mature_COPI_G1 [cytoplasm]. PAS chr3 0338 DSB M8 GNG G4 mature GLER COPI formation Arf1p Gea2p Rer1p Erd2p Cop1p Sec26p Sec27p Sec21p Ret2p Sec28p Ret3p, no gene assigned.
- PAS_chr3_0338_DSB_M8_GNG_G4_mature_COPI_G1 [cytoplasm] -> PAS_chr3_0338_mature [endoplasmic reticulum]. PAS chr3 0338 DSB M8 GNG G4 mature GLER COPI uncoating and fission Rer1p Ret2p Cop1p Sec27p Sec21p Bet1p, no gene assigned.
- PAS_chr3_0338_mature [endoplasmic reticulum] -> PAS_chr3_0338_folding [endoplasmic reticulum membrane]. PAS_chr3_0338_DSB_M8_GNG_G4_mature_GLER3_final demand, no gene assigned.
- 9 H2O [cytoplasm] + 9 ATP [cytoplasm] + PAS_chr3_0343_translocate_3 [cytoplasm] -> 9 H+ [cytoplasm] + 9 Phosphate [cytoplasm] + 9 ADP [cytoplasm] + PAS_chr3_0343 [endoplasmic reticulum]. PAS_chr3_0343_Post_translation_PSTA_sec_BIP_NEFS_complex, no gene assigned.
- H2O [cytoplasm] + PAS_chr3_0343_translocate_3 [cytoplasm] -> PAS_chr3_0343 [endoplasmic reticulum] + PAS_chr3_0343_sp [endoplasmic reticulum]. PAS_chr3_0343_Signal peptidase, no gene assigned.
- PAS_chr3_0343_sp [endoplasmic reticulum] -> PAS_chr3_0343_sp [cytoplasm]. PAS_chr3_0343_export sp to cytosol, no gene assigned.
- 8 Ubiquitin_for_Transfer [cytoplasm] + PAS_chr3_0343_DSB_M9_misf_G5 [endoplasmic reticulum] -> 8 Ubiquitin [cytoplasm] + PAS_chr3_0343_DSB_M9_misf_G6 [cytoplasm]. PAS_chr3_0343_DSB_M9_Survaliancecplx formation of misfoled protein_Yos9p_Hrd1p_Hrd3p, no gene assigned.
- PAS_chr3_0343_DSB_M9_misf_G6 [cytoplasm] -> 4 N-Acetyl-D-glucosamine 1-phosphate [cytoplasm] + 14 D-Mannose [endoplasmic reticulum] + PAS_chr3_0343_misfolding [cytoplasm]. PAS chr3 0343 DSB M9 ERAD sec Dsk2p Rad23p Png1p Uba1p complex, no gene assigned.
- PAS_chr3_0343_DSB_M8_COP_coated [endoplasmic reticulum] -> PAS_chr3_0343_DSB_M8_COP_coated [cytoplasm]. PAS_chr3_0343_DSB_M8_COPII_common_ERGLA_Sec12p_Sar1p_Sec23p_Sec24p_Erv29p COPII formation, no gene assigned.
- H2O [cytoplasm] + GTP [cytoplasm] + PAS_chr3_0343_DSB_M8_COP_coated [cytoplasm] -> H+ [cytoplasm] + Phosphate [cytoplasm] + GDP [cytoplasm] + PAS_chr3_0343_DSB_M8 [Golgi]. PAS_chr3_0343_DSB_M8_COPII_common_ERGLA_Ypt1p_Uso1p_Bet3p_Bet5p_Trs20p_Trs23p_Trs31p_Trs33p COPII fusion, no gene assigned.
- 2 H2O [cytoplasm] + 2 GTP [cytoplasm] + PAS_chr3_0343_DSB_M8_GNG_G4_mature [Golgi] -> 2 H+ [cytoplasm] + 2 Phosphate [cytoplasm] + 2 GDP [cytoplasm] + PAS_chr3_0343_DSB_M8_GNG_G4_mature_COPI_G1 [cytoplasm]. PAS chr3 0343 DSB M8 GNG G4 mature GLER COPI formation Arf1p Gea2p Rer1p Erd2p Cop1p Sec26p Sec27p Sec21p Ret2p Sec28p Ret3p, no gene assigned.
- PAS_chr3_0343_DSB_M8_GNG_G4_mature_COPI_G1 [cytoplasm] -> PAS_chr3_0343_mature [endoplasmic reticulum]. PAS chr3 0343 DSB M8 GNG G4 mature GLER COPI uncoating and fission Rer1p Ret2p Cop1p Sec27p Sec21p Bet1p, no gene assigned.
- PAS_chr3_0343_mature [endoplasmic reticulum] -> PAS_chr3_0343_folding [endoplasmic reticulum membrane]. PAS_chr3_0343_DSB_M8_GNG_G4_mature_GLER3_final demand, no gene assigned.
- 16 H2O [cytoplasm] + 16 ATP [cytoplasm] + PAS_chr3_0370_translocate_3 [cytoplasm] -> 16 H+ [cytoplasm] + 16 Phosphate [cytoplasm] + 16 ADP [cytoplasm] + PAS_chr3_0370 [endoplasmic reticulum]. PAS_chr3_0370_Post_translation_PSTA_sec_BIP_NEFS_complex, no gene assigned.
- H2O [cytoplasm] + PAS_chr3_0370_translocate_3 [cytoplasm] -> PAS_chr3_0370 [endoplasmic reticulum] + PAS_chr3_0370_sp [endoplasmic reticulum]. PAS_chr3_0370_Signal peptidase, no gene assigned.
- PAS_chr3_0370_sp [endoplasmic reticulum] -> PAS_chr3_0370_sp [cytoplasm]. PAS_chr3_0370_export sp to cytosol, no gene assigned.
- 8 Ubiquitin_for_Transfer [cytoplasm] + PAS_chr3_0370_M9_misf_G5 [endoplasmic reticulum] -> 8 Ubiquitin [cytoplasm] + PAS_chr3_0370_M9_misf_G6 [cytoplasm]. PAS_chr3_0370_M9_Survaliancecplx formation of misfoled protein_Yos9p_Hrd1p_Hrd3p, no gene assigned.
- PAS_chr3_0370_M9_misf_G6 [cytoplasm] -> 2 N-Acetyl-D-glucosamine 1-phosphate [cytoplasm] + 7 D-Mannose [endoplasmic reticulum] + PAS_chr3_0370_misfolding [cytoplasm]. PAS chr3 0370 M9 ERAD sec Dsk2p Rad23p Png1p Uba1p complex, no gene assigned.
- PAS_chr3_0370_M8_COP_coated [endoplasmic reticulum] -> PAS_chr3_0370_M8_COP_coated [cytoplasm]. PAS_chr3_0370_M8_COPII_common_ERGLA_Sec12p_Sar1p_Sec23p_Sec24p_Erv29p COPII formation, no gene assigned.
- H2O [cytoplasm] + GTP [cytoplasm] + PAS_chr3_0370_M8_COP_coated [cytoplasm] -> H+ [cytoplasm] + Phosphate [cytoplasm] + GDP [cytoplasm] + PAS_chr3_0370_M8 [Golgi]. PAS_chr3_0370_M8_COPII_common_ERGLA_Ypt1p_Uso1p_bug1p_Bet3p_Bet5p_Trs20p_Trs23p_Trs31p_Trs33p COPII fusion, no gene assigned.
- PAS_chr3_0370_M8_GNG_G4_mature [Golgi] -> PAS_chr3_0370_folding [Golgi membrane]. PAS chr3 0370 M8 GNG G4 mature transportFromGolgiToOthercompartment, no gene assigned.
- 12 H2O [cytoplasm] + 12 ATP [cytoplasm] + PAS_chr3_0475_translocate_3 [cytoplasm] -> 12 H+ [cytoplasm] + 12 Phosphate [cytoplasm] + 12 ADP [cytoplasm] + PAS_chr3_0475 [endoplasmic reticulum]. PAS_chr3_0475_Post_translation_PSTA_sec_BIP_NEFS_complex, no gene assigned.
- H2O [cytoplasm] + PAS_chr3_0475_translocate_3 [cytoplasm] -> PAS_chr3_0475 [endoplasmic reticulum] + PAS_chr3_0475_sp [endoplasmic reticulum]. PAS_chr3_0475_Signal peptidase, no gene assigned.
- PAS_chr3_0475_sp [endoplasmic reticulum] -> PAS_chr3_0475_sp [cytoplasm]. PAS_chr3_0475_export sp to cytosol, no gene assigned.
- 8 Ubiquitin_for_Transfer [cytoplasm] + PAS_chr3_0475_M9_misf_G5 [endoplasmic reticulum] -> 8 Ubiquitin [cytoplasm] + PAS_chr3_0475_M9_misf_G6 [cytoplasm]. PAS chr3 0475 M9 ERADM sec Sbh1p Sss1p Ssh1p Cdc48p Ubx2p Ufd1p Npl4p complex, no gene assigned.
- PAS_chr3_0475_M9_misf_G6 [cytoplasm] -> 2 N-Acetyl-D-glucosamine 1-phosphate [cytoplasm] + 7 D-Mannose [endoplasmic reticulum] + PAS_chr3_0475_misfolding [cytoplasm]. PAS chr3 0475 M9 ERAD sec Dsk2p Rad23p Png1p Uba1p complex, no gene assigned.
- PAS_chr3_0475_M8_COP_coated [endoplasmic reticulum] -> PAS_chr3_0475_M8_COP_coated [cytoplasm]. PAS_chr3_0475_M8_COPII_common_ERGLA_Sec12p_Sar1p_Sec23p_Sec24p_Erv29p COPII formation, no gene assigned.
- H2O [cytoplasm] + GTP [cytoplasm] + PAS_chr3_0475_M8_COP_coated [cytoplasm] -> H+ [cytoplasm] + Phosphate [cytoplasm] + GDP [cytoplasm] + PAS_chr3_0475_M8 [Golgi]. PAS_chr3_0475_M8_COPII_common_ERGLA_Ypt1p_Uso1p_bug1p_Bet3p_Bet5p_Trs20p_Trs23p_Trs31p_Trs33p COPII fusion, no gene assigned.
- 2 H2O [cytoplasm] + 2 GTP [cytoplasm] + PAS_chr3_0475_M8_GNG_G4_mature [Golgi] -> 2 H+ [cytoplasm] + 2 Phosphate [cytoplasm] + 2 GDP [cytoplasm] + PAS_chr3_0475_M8_GNG_G4_mature_COPI_G1 [cytoplasm]. PAS chr3 0475 M8 GNG G4 mature GLER COPI formation Arf1p Gea2p Rer1p Erd2p Cop1p Sec26p Sec27p Sec21p Ret2p Sec28p Ret3p, no gene assigned.
- PAS_chr3_0475_M8_GNG_G4_mature_COPI_G1 [cytoplasm] -> PAS_chr3_0475_mature [endoplasmic reticulum]. PAS chr3 0475 M8 GNG G4 mature GLER COPI uncoating and fission Rer1p Ret2p Cop1p Sec27p Sec21p Bet1p, no gene assigned.
- PAS_chr3_0475_mature [endoplasmic reticulum] -> PAS_chr3_0475_folding [endoplasmic reticulum membrane]. PAS_chr3_0475_M8_GNG_G4_mature_GLER3_final demand, no gene assigned.
- 12 H2O [cytoplasm] + 12 ATP [cytoplasm] + PAS_chr3_0483_translocate_3 [cytoplasm] -> 12 H+ [cytoplasm] + 12 Phosphate [cytoplasm] + 12 ADP [cytoplasm] + PAS_chr3_0483 [endoplasmic reticulum]. PAS_chr3_0483_Post_translation_PSTA_sec_BIP_NEFS_complex, no gene assigned.
- H2O [cytoplasm] + PAS_chr3_0483_translocate_3 [cytoplasm] -> PAS_chr3_0483 [endoplasmic reticulum] + PAS_chr3_0483_sp [endoplasmic reticulum]. PAS_chr3_0483_Signal peptidase, no gene assigned.
- PAS_chr3_0483_sp [endoplasmic reticulum] -> PAS_chr3_0483_sp [cytoplasm]. PAS_chr3_0483_export sp to cytosol, no gene assigned.
- 8 Ubiquitin_for_Transfer [cytoplasm] + PAS_chr3_0483_M9_misf_G5 [endoplasmic reticulum] -> 8 Ubiquitin [cytoplasm] + PAS_chr3_0483_M9_misf_G6 [cytoplasm]. PAS chr3 0483 M9 ERADM sec Sbh1p Sss1p Ssh1p Cdc48p Ubx2p Ufd1p Npl4p complex, no gene assigned.
- PAS_chr3_0483_M9_misf_G6 [cytoplasm] -> 2 N-Acetyl-D-glucosamine 1-phosphate [cytoplasm] + 7 D-Mannose [endoplasmic reticulum] + PAS_chr3_0483_misfolding [cytoplasm]. PAS chr3 0483 M9 ERAD sec Dsk2p Rad23p Png1p Uba1p complex, no gene assigned.
- PAS_chr3_0483_M8_COP_coated [endoplasmic reticulum] -> PAS_chr3_0483_M8_COP_coated [cytoplasm]. PAS_chr3_0483_M8_COPII_common_ERGLA_Sec12p_Sar1p_Sec23p_Sec24p_Erv29p COPII formation, no gene assigned.
- H2O [cytoplasm] + GTP [cytoplasm] + PAS_chr3_0483_M8_COP_coated [cytoplasm] -> H+ [cytoplasm] + Phosphate [cytoplasm] + GDP [cytoplasm] + PAS_chr3_0483_M8 [Golgi]. PAS_chr3_0483_M8_COPII_common_ERGLA_Ypt1p_Uso1p_bug1p_Bet3p_Bet5p_Trs20p_Trs23p_Trs31p_Trs33p COPII fusion, no gene assigned.
- 2 H2O [cytoplasm] + 2 GTP [cytoplasm] + PAS_chr3_0483_M8_GNG_G4_mature [Golgi] -> 2 H+ [cytoplasm] + 2 Phosphate [cytoplasm] + 2 GDP [cytoplasm] + PAS_chr3_0483_M8_GNG_G4_mature_COPI_G1 [cytoplasm]. PAS chr3 0483 M8 GNG G4 mature GLER COPI formation Arf1p Gea2p Rer1p Erd2p Cop1p Sec26p Sec27p Sec21p Ret2p Sec28p Ret3p, no gene assigned.
- PAS_chr3_0483_M8_GNG_G4_mature_COPI_G1 [cytoplasm] -> PAS_chr3_0483_mature [endoplasmic reticulum]. PAS chr3 0483 M8 GNG G4 mature GLER COPI uncoating and fission Rer1p Ret2p Cop1p Sec27p Sec21p Bet1p, no gene assigned.
- PAS_chr3_0483_mature [endoplasmic reticulum] -> PAS_chr3_0483_folding [endoplasmic reticulum membrane]. PAS_chr3_0483_M8_GNG_G4_mature_GLER3_final demand, no gene assigned.
- 12 H2O [cytoplasm] + 12 ATP [cytoplasm] + PAS_chr3_0515_translocate_3 [cytoplasm] -> 12 H+ [cytoplasm] + 12 Phosphate [cytoplasm] + 12 ADP [cytoplasm] + PAS_chr3_0515 [endoplasmic reticulum]. PAS_chr3_0515_Post_translation_PSTA_sec_BIP_NEFS_complex, no gene assigned.
- H2O [cytoplasm] + PAS_chr3_0515_translocate_3 [cytoplasm] -> PAS_chr3_0515 [endoplasmic reticulum] + PAS_chr3_0515_sp [endoplasmic reticulum]. PAS_chr3_0515_Signal peptidase, no gene assigned.
- PAS_chr3_0515_sp [endoplasmic reticulum] -> PAS_chr3_0515_sp [cytoplasm]. PAS_chr3_0515_export sp to cytosol, no gene assigned.
- 8 Ubiquitin_for_Transfer [cytoplasm] + PAS_chr3_0515_M9_misf_G5 [endoplasmic reticulum] -> 8 Ubiquitin [cytoplasm] + PAS_chr3_0515_M9_misf_G6 [cytoplasm]. PAS chr3 0515 M9 ERADM sec Sbh1p Sss1p Ssh1p Cdc48p Ubx2p Ufd1p Npl4p complex, no gene assigned.